Serinicoccus-marinus (paromita98/RECONSTRUCTION-OF-GENOME-SCALE-METABOLIC-MODEL): trehalose degradation IV
Organism: Serinicoccus marinus
7 reactions and 1 gene.

1. alpha,alpha-Trehalose:orthophosphate beta-D-glucosyltransferase, EC 2.4.1.64
   Phosphate + TRHL => D-Glucose + beta-D-Glucose 1-phosphate  (cytosol)
   Genes: NZ_CP043808_1_965451_963130
   KEGG R02727, R06053; MetaNetX MNXR107696

2. ATP:D-glucose 6-phosphotransferase, EC 2.7.1.1, 2.7.1.2
   D-Glucose + ATP => H+ + ADP + D-glucose-6-phosphate  (cytosol)
   KEGG R00299; MetaNetX MNXR100612

3. beta-D-Glucose 1-phosphate 1,6-phosphomutase, EC 5.4.2.6
   beta-D-Glucose 1-phosphate <=> beta-D-Glucose 6-phosphate  (cytosol)
   KEGG R02728; MetaNetX MNXR102549

4. alpha,alpha-Trehalose:orthophosphate beta-D-glucosyltransferase, EC 2.4.1.64
   Phosphate + TRHL => beta-D-Glucose + beta-D-Glucose 1-phosphate  (cytosol)
   Genes: NZ_CP043808_1_965451_963130

5. ATP:beta-D-glucose 6-phosphotransferase, EC 2.7.1.1, 2.7.1.2
   beta-D-Glucose + ATP => H+ + ADP + beta-D-Glucose 6-phosphate  (cytosol)
   KEGG R01600; MetaNetX MNXR107081

6. alpha,alpha-Trehalose:orthophosphate beta-D-glucosyltransferase, EC 2.4.1.64
   Phosphate + TRHL => beta-D-Glucose 1-phosphate + ALPHA-D-GLUCOSE  (cytosol)
   Genes: NZ_CP043808_1_965451_963130

7. ATP:alpha-D-glucose 6-phosphotransferase, EC 2.7.1.1, 2.7.1.2
   ATP + ALPHA-D-GLUCOSE => H+ + ADP + 6-O-phosphonato-alpha-D-glucopyranose  (cytosol)